One subsystem of YL27 (AGStecher/OMM12-Resource), a genome-scale metabolic model of an organism or community that the file does not name: 19 reactions and 2 genes.

1. ATP:L-homoserine O-phosphotransferase, EC 2.7.1.39
   ATP + L-Homoserine -> H+ + ADP + O-Phospho-L-homoserine  (cytosol)
   KEGG R01771; MetaNetX MNXR100737

2. O-phosphorylhomoserine:selenocysteine Se-(3-amino-3-carboxypropyl)transferase, EC 2.5.1.48
   O-Phospho-L-homoserine + Selenocysteine -> Phosphate + Selenocystathionine  (cytosol)
   Genes: QQR08309_1

3. Selenocystathionine L-homocysteine-lyase (deaminating), EC 4.4.1.13, 4.4.1.6, 4.4.1.8
   H2O + Selenocystathionine -> Pyruvate + NH3 + Selenohomocysteine  (cytosol)
   Genes: QQR08309_1
   KEGG R04941; MetaNetX MNXR104316

4. L-Cystine L-Cysteine-lyase (deaminating), EC 4.4.1.1, 4.2.1.15
   H2O + L-Cystine <-> Pyruvate + NH3 + Thiocysteine  (cytosol)
   Genes: QQR08309_1
   KEGG R02408; MetaNetX MNXR96943

5. 5-methyltetrahydropteroyltri-L-glutamate:L-selenohomocysteine Se-methyltransferase, EC 2.1.1.13
   5-Methyltetrahydropteroyltri-L-glutamate + Selenohomocysteine <-> Tetrahydropteroyltri-L-glutamate + Selenomethionine  (cytosol)
   Genes: QQR10474_1

6. O-Acetylhomoserine succinate-lyase (adding cysteine), EC 2.5.1.48
   Selenocysteine + O-Acetylhomoserine <-> H+ + Acetate + Selenocystathionine  (cytosol)
   Genes: QQR08309_1

7. O-Acetyl-L-homoserine succinate-lyase (adding cysteine), EC 2.5.1.48
   O-Acetyl-L-homoserine + L-Cysteine <-> H+ + Acetate + Cystathionine  (cytosol)
   Genes: QQR08309_1

8. Cystathionine L-homocysteine-lyase (deaminating), EC 4.4.1.13, 4.4.1.6, 4.4.1.8
   H2O + Cystathionine -> Pyruvate + NH3 + Homocysteine  (cytosol)
   Genes: QQR08309_1

9. 5-Methyltetrahydropteroyltri-L-glutamate:L-homocysteine S-methyltransferase, EC 2.1.1.14
   Homocysteine + 5-Methyltetrahydropteroyltri-L-glutamate -> L-Methionine + Tetrahydropteroyltri-L-glutamate  (cytosol)
   KEGG R04405; MetaNetX MNXR101555

10. O4-succinyl-L-homoserine:hydrogen sulfide S-(3-amino-3-carboxypropyl)transferase, EC 2.5.1.48
   H2S + O-Succinyl-L-homoserine <-> Succinate + Homocysteine  (cytosol)
   Genes: QQR08309_1
   KEGG R01288; MetaNetX MNXR104382

11. O-Succinyl-L-homoserine succinate-lyase (adding cysteine), EC 2.5.1.48
   H+ + Succinate + Cystathionine <-> L-Cysteine + O-Succinyl-L-homoserine  (cytosol)
   Genes: QQR08309_1
   KEGG R02508; MetaNetX MNXR107552

12. L-Cysteine hydrogen-sulfide-lyase (deaminating; pyruvate-forming), EC 4.4.1.1, 4.2.1.15
   H2O + L-Cysteine -> Pyruvate + H+ + NH3 + H2S  (cytosol)
   Genes: QQR08309_1
   KEGG R00782; MetaNetX MNXR96994

13. O-Succinyl-L-homoserine succinate-lyase (adding cysteine), EC 2.5.1.48
   L-Cysteine + O-Succinyl-L-homoserine <-> H+ + Succinate + (2R)-2-azaniumyl-4-{[(2R)-2-azaniumyl-2-carboxylatoethyl]sulfanyl}butanoate  (cytosol)
   Genes: QQR08309_1

14. O4-succinyl-L-homoserine:L-selenocysteine Se-(3-amino-3-carboxypropyl)transferase, EC 2.5.1.48
   Selenocysteine + O-Succinylhomoserine <-> H+ + Succinate + Selenocystathionine  (cytosol)
   Genes: QQR08309_1

15. O-phosphorylhomoserine:selenocysteine Se-(3-amino-3-carboxypropyl)transferase, EC 2.5.1.48
   Selenocysteine + O-Phosphorylhomoserine <-> H+ + Phosphate + Selenocystathionine  (cytosol)
   Genes: QQR08309_1
   KEGG R04944; MetaNetX MNXR109239

16. L-cystathionine L-homocysteine-lyase (deaminating; pyruvate-forming), EC 4.4.1.13, 4.4.1.6, 4.4.1.8
   H2O + (2R)-2-azaniumyl-4-{[(2R)-2-azaniumyl-2-carboxylatoethyl]sulfanyl}butanoate -> Pyruvate + NH3 + Homocysteine  (cytosol)
   Genes: QQR08309_1

17. O-succinylhomoserine lyase (methanethiol), EC 2.5.1.48
   MTTL + O-Succinyl-L-homoserine -> H+ + L-Methionine + Succinate  (cytosol)
   Genes: QQR08309_1

18. S-Alkyl-L-cysteine alkylthiol-lyase (deaminating), EC 4.4.1.13, 4.4.1.6, 4.4.1.8
   H+ + H2O + S-Alkyl-L-cysteine -> Pyruvate + NH3 + Alkyl thiol  (cytosol)
   Genes: QQR08309_1
   KEGG R02953; MetaNetX MNXR107849

19. RS-CH2-CH(NH3+)COO- thiol-lyase (deaminating), EC 4.4.1.13, 4.4.1.6, 4.4.1.8
   H+ + H2O + S-Aryl-L-cysteine -> Pyruvate + NH3 + RSH  (cytosol)
   Genes: QQR08309_1
   KEGG R03528; MetaNetX MNXR108231

Genes: QQR08309_1, QQR10474_1

Subsystem: L-methionine biosynthesis II (plants)